Path2Models BMID000000141244: Pentose and glucuronate interconversions
Organism: Salmonella enterica subsp. enterica serovar Typhimurium str. 798
25 reactions and 45 genes.
The model assigns no subsystems; reactions are grouped by the KEGG pathway of their KEGG reaction, so a group may be only a fragment of its pathway. Arrows are two-way because the pipeline did not curate directions.

1. D-Ribulose-5-phosphate 3-epimerase (MNXR4653_i), EC 5.1.3.1
   D-xylulose 5-phosphate(2-) <-> D-ribulose 5-phosphate(2-)  (intracellular)
   Genes: UMN798_3785 or UMN798_4423 or MetaCyc_GH9O_4323_MONOMER
   KEGG R01529

2. ATP:D-ribulose 5-phosphotransferase (MNXR35612_i), EC 2.7.1.16, 2.7.1.47
   H(+) + D-ribulose 5-phosphate(2-) + ADP <-> ATP + D-Ribulose  (intracellular)
   Genes: UMN798_0112
   KEGG R01526

3. 3-dehydro-L-gulonate-6-phosphate carboxy-lyase (MNXR3177_i), EC 4.1.1.85
   H(+) + 3-dehydro-L-gulonate 6-phosphate <-> L-xylulose 5-phosphate(2-) + CO(2)  (intracellular)
   Genes: UMN798_3992 or UMN798_4750 or MetaCyc_GH9O_4555_MONOMER or MetaCyc_GH9O_5509_MONOMER
   KEGG R07125

4. L-ribulose-5-phosphate 3-epimerase (MNXR5347_i), EC 5.-.-.-, 5.1.3.1, 5.1.3.22
   L-xylulose 5-phosphate(2-) <-> L-ribulose 5-phosphate(2-)  (intracellular)
   Genes: UMN798_3993 or UMN798_4751 or MetaCyc_GH9O_4556_MONOMER or MetaCyc_GH9O_5510_MONOMER
   KEGG R03244

5. ATP:L-ribulose 5-phosphotransferase (MNXR4587_i), EC 2.7.1.16
   H(+) + ADP + L-ribulose 5-phosphate(2-) <-> L-Ribulose + ATP  (intracellular)
   Genes: UMN798_0112
   KEGG R02439

6. L-Arabinose aldose-ketose-isomerase (MNXR765_i), EC 5.3.1.4
   L-arabinopyranose <-> L-Ribulose  (intracellular)
   Genes: UMN798_0111
   KEGG R01761

7. L-ribulose-5-phosphate 4-epimerase (MNXR4588_i), EC 5.1.3.4
   D-xylulose 5-phosphate(2-) <-> L-ribulose 5-phosphate(2-)  (intracellular)
   Genes: UMN798_0110 or UMN798_3994 or UMN798_4752 or MetaCyc_GH9O_127_MONOMER or MetaCyc_GH9O_4557_MONOMER or MetaCyc_GH9O_5511_MONOMER
   KEGG R05850

8. ATP:L-xylulose 5-phosphotransferase (MNXR35658_i), EC 2.7.1.53
   H(+) + L-xylulose 5-phosphate(2-) + ADP <-> ATP + L-Xylulose  (intracellular)
   Genes: UMN798_3991
   KEGG R01901

9. ATP:L-xylulose 1-phosphotransferase (MNXR59298_i), EC 2.7.1.5
   ATP + L-Xylulose <-> ADP + L-Xylulose 1-phosphate  (intracellular)
   Genes: UMN798_4388
   KEGG R01902

10. L-xylulose 1-phosphate glycolaldehyde-lyase (glycerone-phosphate-forming) (MNXR59283_i), EC 4.1.2.19
   H(+) + glycolaldehyde + glycerone phosphate <-> L-Xylulose 1-phosphate  (intracellular)
   Genes: UMN798_4386
   KEGG R01785

11. ATP:3-dehydro-L-gulonate 6-phosphotransferase (MNXR165_i), EC 2.7.1.53
   H(+) + 3-dehydro-L-gulonate 6-phosphate + ADP <-> ATP + 3-dehydro-L-gulonate  (intracellular)
   Genes: UMN798_3991 or MetaCyc_GH9O_4554_MONOMER
   KEGG R07127

12. 3-Dehydro-L-gulonate:NAD+ 2-oxidoreductase (MNXR1722_i), EC 1.1.1.130
   H(+) + NADH(2-) + 2,3-diketogulonate <-> 3-dehydro-L-gulonate + NAD(+)  (intracellular)
   Genes: UMN798_3985 or MetaCyc_GH9O_4548_MONOMER
   KEGG R02637

13. 3-Dehydro-L-gulonate:NADP+ 2-oxidoreductase (MNXR5409_i), EC 1.1.1.130
   H(+) + NADPH + 2,3-diketogulonate <-> NADP(+) + 3-dehydro-L-gulonate  (intracellular)
   Genes: UMN798_3985
   KEGG R02639

14. UDP-glucose:NAD+ 6-oxidoreductase (MNXR24865_i), EC 1.1.1.22
   H2O + UDP-D-glucose(2-) + 2 NAD(+) <-> 3 H(+) + 2 NADH(2-) + UDP-alpha-D-glucuronate(3-)  (intracellular)
   Genes: UMN798_2247
   KEGG R00286

15. D-Mannonate:NAD+ 5-oxidoreductase (MNXR3421_i), EC 1.1.1.57
   H(+) + NADH(2-) + D-fructuronate <-> D-mannonate + NAD(+)  (intracellular)
   Genes: UMN798_1573 or UMN798_3411
   KEGG R02454

16. D-mannonate hydro-lyase (MNXR3617_i), EC 4.2.1.8
   H2O + 2-dehydro-3-deoxy-D-gluconate <-> D-mannonate  (intracellular)
   Genes: UMN798_3410 or MetaCyc_GH9O_3905_MONOMER
   KEGG R05606

17. 2-Dehydro-3-deoxy-D-gluconate:NAD+ 5-oxidoreductase (MNXR6834_i), EC 1.1.1.125, 1.1.1.127
   H(+) + NADH(2-) + 3-deoxy-D-glycero-hexo-2,5-diulosonate <-> 2-dehydro-3-deoxy-D-gluconate + NAD(+)  (intracellular)
   Genes: UMN798_3278 or MetaCyc_GH9O_3746_MONOMER
   KEGG R01542

18. D-altronate hydro-lyase (2-dehydro-3-deoxy-D-gluconate-forming) (MNXR686_i), EC 4.2.1.7
   H2O + 2-dehydro-3-deoxy-D-gluconate <-> D-altronate  (intracellular)
   Genes: UMN798_0702 or UMN798_0703 or MetaCyc_GH9O_4049_MONOMER
   KEGG R01540

19. ATP:D-xylulose 5-phosphotransferase (MNXR35620_i), EC 2.7.1.17
   H(+) + D-xylulose 5-phosphate(2-) + ADP <-> ATP + D-Xylulose  (intracellular)
   Genes: UMN798_3975
   KEGG R01639

20. D-xylose aldose-ketose-isomerase (MNXR32596_i), EC 5.3.1.5
   D-xylose <-> D-Xylulose  (intracellular)
   Genes: UMN798_3976
   KEGG R01432

21. UTP:alpha-D-glucose-1-phosphate uridylyltransferase (MNXR37123_i), EC 2.7.7.9
   H(+) + diphosphate(3-) + UDP-D-glucose(2-) <-> H(+) + UTP (3-) + alpha-D-glucose 1-phosphate(2-)  (intracellular)
   Genes: UMN798_1844 or UMN798_2265 or MetaCyc_GH9O_930_MONOMER or MetaCyc_GH9O_1487_MONOMER
   KEGG R00289

22. D-glucuronate aldose-ketose-isomerase (MNXR2849_i), EC 5.3.1.12
   D-glucopyranuronate <-> D-fructuronate  (intracellular)
   Genes: UMN798_3412
   KEGG R01482

23. D-Galacturonate aldose-ketose-isomerase (MNXR55612_i), EC 5.3.1.12
   D-Tagaturonate <-> alpha-D-galacturonate  (intracellular)
   Genes: UMN798_3412
   KEGG R01983

24. Pectin pectylhydrolase (MNXR35715_i), EC 3.1.1.11
   H2O + a pectin <-> methanol + Pectate  (intracellular)
   Genes: UMN798_0853
   KEGG R02362, R06250

25. 5-Dehydro-4-deoxy-D-glucuronate ketol-isomerase (MNXR6566_i), EC 5.3.1.17
   5-dehydro-4-deoxy-D-glucuronate <-> 3-deoxy-D-glycero-hexo-2,5-diulosonate  (intracellular)
   Genes: UMN798_3279 or MetaCyc_GH9O_3747_MONOMER
   KEGG R04383